# Metabolic pathways - Allochromatium vinosum (part 2 of 7)
KEGG pathway alv01100
Organism: Allochromatium vinosum (Prokaryotes > Bacteria > other Gammaproteobacteria > Allochromatium)
Genes are placed on KEGG's reference pathway by orthology. The organism may not use every step.

[Histidine biosynthesis, PRPP => histidine (module M00026, complete in this genome)]
5) N-(5'-Phospho-D-1'-ribulosylformimino)-5-amino-1-(5''-phospho-D-ribosyl)-4-imidazolecarboxamide <=> D-erythro-1-(Imidazol-4-yl)glycerol 3-phosphate. N-(5'-Phospho-D-1'-ribulosylformimino)-5-amino-1-(5''-phospho-D-ribosyl)-4-imidazolecarboxamide + L-Glutamine <=> D-erythro-1-(Imidazol-4-yl)glycerol 3-phosphate + 1-(5'-Phosphoribosyl)-5-amino-4-imidazolecarboxamide + L-Glutamate (R04558, EC 4.3.2.10). Catalysed by imidazole glycerol-phosphate synthase: Alvin_1138.
6) D-erythro-1-(Imidazol-4-yl)glycerol 3-phosphate <=> 3-(Imidazol-4-yl)-2-oxopropyl phosphate. D-erythro-1-(Imidazol-4-yl)glycerol 3-phosphate <=> 3-(Imidazol-4-yl)-2-oxopropyl phosphate + H2O (R03457, EC 4.2.1.19). Catalysed by imidazoleglycerol-phosphate dehydratase: Alvin_2790.
7) 3-(Imidazol-4-yl)-2-oxopropyl phosphate <=> L-Histidinol phosphate. L-Histidinol phosphate + 2-Oxoglutarate <=> 3-(Imidazol-4-yl)-2-oxopropyl phosphate + L-Glutamate (R03243, EC 2.6.1.9). Catalysed by histidinol-phosphate aminotransferase: Alvin_2083, Alvin_2833.
8) L-Histidinol phosphate <=> L-Histidinol. L-Histidinol phosphate + H2O <=> L-Histidinol + Orthophosphate (R03013, EC 3.1.3.15). Catalysed by histidinol-phosphatase: Alvin_0117.
9) L-Histidinol <=> L-Histidinal. L-Histidinol + NAD+ <=> L-Histidinal + NADH + H+ (R03012, EC 1.1.1.23). Catalysed by histidinol dehydrogenase: Alvin_2834.
10) L-Histidinal <=> L-Histidine. L-Histidinal + H2O + NAD+ <=> L-Histidine + NADH + H+ (R01163, EC 1.1.1.23). Catalysed by histidinol dehydrogenase: Alvin_2834.

[Glycolysis (Embden-Meyerhof pathway), glucose => pyruvate (module M00001, complete in this genome)]
1) alpha-D-Glucose <=> alpha-D-Glucose 6-phosphate. ATP + alpha-D-Glucose <=> ADP + alpha-D-Glucose 6-phosphate (R01786, EC 2.7.1.2). Catalysed by glucokinase: Alvin_1326.
2) alpha-D-Glucose 6-phosphate <=> D-Fructose 6-phosphate. Reaction R13199 (Alvin_2739), as in step 9 of module M00004.
3) D-Fructose 6-phosphate <=> D-Fructose 1,6-bisphosphate. ATP + D-Fructose 6-phosphate <=> ADP + D-Fructose 1,6-bisphosphate (R00756, EC 2.7.1.11). Catalysed by ATP-dependent phosphofructokinase / diphosphate-dependent phosphofructokinase: Alvin_2908.
4) D-Fructose 1,6-bisphosphate <=> Glycerone phosphate + D-Glyceraldehyde 3-phosphate. Reaction R01068 (Alvin_0312), as in step 5 of module M00165.
5) Glycerone phosphate <=> D-Glyceraldehyde 3-phosphate. Reaction R01015 (Alvin_2432), as in step 4 of module M00165.
6) D-Glyceraldehyde 3-phosphate <=> 3-Phospho-D-glyceroyl phosphate. Reaction R01061 (Alvin_0315), as in step 3 of module M00165.
7) 3-Phospho-D-glyceroyl phosphate <=> 3-Phospho-D-glycerate. Reaction R01512 (Alvin_0314), as in step 2 of module M00165.
8) 3-Phospho-D-glycerate <=> 2-Phospho-D-glycerate. 2-Phospho-D-glycerate <=> 3-Phospho-D-glycerate (R01518, EC 5.4.2.12). Catalysed by 2,3-bisphosphoglycerate-independent phosphoglycerate mutase: Alvin_1552.
9) 2-Phospho-D-glycerate <=> Phosphoenolpyruvate. 2-Phospho-D-glycerate <=> Phosphoenolpyruvate + H2O (R00658, EC 4.2.1.11). Catalysed by enolase 1/2/3: Alvin_0391.
10) Phosphoenolpyruvate <=> Pyruvate. ATP + Pyruvate <=> ADP + Phosphoenolpyruvate (R00200, EC 2.7.1.40). Catalysed by pyruvate kinase: Alvin_0313.

[Lysine biosynthesis, succinyl-DAP pathway, aspartate => lysine (module M00016, complete in this genome)]
1) L-Aspartate <=> 4-Phospho-L-aspartate. ATP + L-Aspartate <=> ADP + 4-Phospho-L-aspartate (R00480, EC 2.7.2.4). Catalysed by aspartate kinase: Alvin_1101.
2) 4-Phospho-L-aspartate <=> L-Aspartate 4-semialdehyde. L-Aspartate 4-semialdehyde + Orthophosphate + NADP+ <=> 4-Phospho-L-aspartate + NADPH + H+ (R02291, EC 1.2.1.11). Catalysed by aspartate-semialdehyde dehydrogenase: Alvin_1605.
3) L-Aspartate 4-semialdehyde <=> (2S,4S)-4-Hydroxy-2,3,4,5-tetrahydrodipicolinate. L-Aspartate 4-semialdehyde + Pyruvate <=> (2S,4S)-4-Hydroxy-2,3,4,5-tetrahydrodipicolinate + H2O (R10147, EC 4.3.3.7). Catalysed by 4-hydroxy-tetrahydrodipicolinate synthase: Alvin_2411.
4) (2S,4S)-4-Hydroxy-2,3,4,5-tetrahydrodipicolinate <=> 2,3,4,5-Tetrahydrodipicolinate. 2,3,4,5-Tetrahydrodipicolinate + NAD+ + H2O <=> (2S,4S)-4-Hydroxy-2,3,4,5-tetrahydrodipicolinate + NADH + H+ (R04198, EC 1.17.1.8). Catalysed by 4-hydroxy-tetrahydrodipicolinate reductase: Alvin_1851. Alternatively: 2,3,4,5-Tetrahydrodipicolinate + NADP+ + H2O <=> (2S,4S)-4-Hydroxy-2,3,4,5-tetrahydrodipicolinate + NADPH + H+ (R04199, EC 1.17.1.8). Catalysed by 4-hydroxy-tetrahydrodipicolinate reductase: Alvin_1851.
5) 2,3,4,5-Tetrahydrodipicolinate <=> N-Succinyl-2-L-amino-6-oxoheptanedioate. Succinyl-CoA + 2,3,4,5-Tetrahydrodipicolinate + H2O <=> CoA + N-Succinyl-2-L-amino-6-oxoheptanedioate (R04365, EC 2.3.1.117). Catalysed by 2,3,4,5-tetrahydropyridine-2,6-dicarboxylate N-succinyltransferase: Alvin_0411.
6) N-Succinyl-2-L-amino-6-oxoheptanedioate <=> N-Succinyl-LL-2,6-diaminoheptanedioate. N-Succinyl-LL-2,6-diaminoheptanedioate + 2-Oxoglutarate <=> N-Succinyl-2-L-amino-6-oxoheptanedioate + L-Glutamate (R04475, EC 2.6.1.17). Catalysed by acetylornithine/N-succinyldiaminopimelate aminotransferase: Alvin_1921; N-succinyldiaminopimelate aminotransferase: Alvin_0410.
7) N-Succinyl-LL-2,6-diaminoheptanedioate <=> LL-2,6-Diaminoheptanedioate. N-Succinyl-LL-2,6-diaminoheptanedioate + H2O <=> Succinate + LL-2,6-Diaminoheptanedioate (R02734, EC 3.5.1.18). Catalysed by succinyl-diaminopimelate desuccinylase: Alvin_0412.
8) LL-2,6-Diaminoheptanedioate <=> meso-2,6-Diaminoheptanedioate (R02735, EC 5.1.1.7). Catalysed by diaminopimelate epimerase: Alvin_2089.
9) meso-2,6-Diaminoheptanedioate <=> L-Lysine. meso-2,6-Diaminoheptanedioate <=> L-Lysine + CO2 (R00451, EC 4.1.1.20). Catalysed by diaminopimelate decarboxylase: Alvin_1810, Alvin_2087.

[Pimeloyl-ACP biosynthesis, BioC-BioH pathway, malonyl-ACP => pimeloyl-ACP (module M00572, complete in this genome)]
1) Malonyl-[acyl-carrier protein] <=> Malonyl-[acp] methyl ester. S-Adenosyl-L-methionine + Malonyl-[acyl-carrier protein] <=> S-Adenosyl-L-homocysteine + Malonyl-[acp] methyl ester (R09543, EC 2.1.1.197). Catalysed by malonyl-CoA O-methyltransferase: Alvin_0523.
2) Malonyl-[acp] methyl ester <=> 3-Ketoglutaryl-[acp] methyl ester. Malonyl-[acp] methyl ester + Malonyl-[acyl-carrier protein] <=> 3-Ketoglutaryl-[acp] methyl ester + CO2 + Acyl-carrier protein (R10115, EC 2.3.1.179). Catalysed by 3-oxoacyl-[acyl-carrier-protein] synthase II: Alvin_1889.
3) 3-Ketoglutaryl-[acp] methyl ester <=> 3-Hydroxyglutaryl-[acp] methyl ester. 3-Ketoglutaryl-[acp] methyl ester + NADPH + H+ <=> 3-Hydroxyglutaryl-[acp] methyl ester + NADP+ (R10116, EC 1.1.1.100). Catalysed by 3-oxoacyl-[acyl-carrier protein] reductase: Alvin_1558, Alvin_1559, Alvin_1891.
4) 3-Hydroxyglutaryl-[acp] methyl ester <=> Enoylglutaryl-[acp] methyl ester. 3-Hydroxyglutaryl-[acp] methyl ester <=> Enoylglutaryl-[acp] methyl ester + H2O (R10117, EC 4.2.1.59). Catalysed by 3-hydroxyacyl-[acyl-carrier-protein] dehydratase: Alvin_2055.
5) Enoylglutaryl-[acp] methyl ester <=> Glutaryl-[acp] methyl ester. Enoylglutaryl-[acp] methyl ester + NADPH + H+ <=> Glutaryl-[acp] methyl ester + NADP+ (R10118, EC 1.3.1.10). Catalysed by enoyl-[acyl-carrier protein] reductase I: Alvin_1429.
6) Glutaryl-[acp] methyl ester <=> 3-Ketopimeloyl-[acp] methyl ester. Glutaryl-[acp] methyl ester + Malonyl-[acyl-carrier protein] <=> 3-Ketopimeloyl-[acp] methyl ester + CO2 + Acyl-carrier protein (R10119, EC 2.3.1.179). Catalysed by 3-oxoacyl-[acyl-carrier-protein] synthase II: Alvin_1889.
7) 3-Ketopimeloyl-[acp] methyl ester <=> 3-Hydroxypimeloyl-[acp] methyl ester. 3-Ketopimeloyl-[acp] methyl ester + NADPH + H+ <=> 3-Hydroxypimeloyl-[acp] methyl ester + NADP+ (R10120, EC 1.1.1.100). Catalysed by 3-oxoacyl-[acyl-carrier protein] reductase: Alvin_1558, Alvin_1559, Alvin_1891.
8) 3-Hydroxypimeloyl-[acp] methyl ester <=> Enoylpimeloyl-[acp] methyl ester. 3-Hydroxypimeloyl-[acp] methyl ester <=> Enoylpimeloyl-[acp] methyl ester + H2O (R10121, EC 4.2.1.59). Catalysed by 3-hydroxyacyl-[acyl-carrier-protein] dehydratase: Alvin_2055.
9) Enoylpimeloyl-[acp] methyl ester <=> Pimeloyl-[acyl-carrier protein] methyl ester. Enoylpimeloyl-[acp] methyl ester + NADPH + H+ <=> Pimeloyl-[acyl-carrier protein] methyl ester + NADP+ (R10122, EC 1.3.1.10). Catalysed by enoyl-[acyl-carrier protein] reductase I: Alvin_1429.
10) Pimeloyl-[acyl-carrier protein] methyl ester <=> Pimeloyl-[acyl-carrier protein]. Pimeloyl-[acyl-carrier protein] methyl ester + H2O <=> Pimeloyl-[acyl-carrier protein] + Methanol (R09725, EC 3.1.1.85). Catalysed by pimeloyl-[acyl-carrier protein] methyl ester esterase: Alvin_0524.

[C5 isoprenoid biosynthesis, non-mevalonate pathway (module M00096, complete in this genome)]
1) D-Glyceraldehyde 3-phosphate + Pyruvate <=> 1-Deoxy-D-xylulose 5-phosphate. Pyruvate + D-Glyceraldehyde 3-phosphate <=> 1-Deoxy-D-xylulose 5-phosphate + CO2 (R05636, EC 2.2.1.7). Catalysed by 1-deoxy-D-xylulose-5-phosphate synthase: Alvin_0437.
2) 1-Deoxy-D-xylulose 5-phosphate <=> 2-C-Methyl-D-erythritol 4-phosphate. 2-C-Methyl-D-erythritol 4-phosphate + NADP+ <=> 1-Deoxy-D-xylulose 5-phosphate + NADPH + H+ (R05688, EC 1.1.1.267). Catalysed by 1-deoxy-D-xylulose-5-phosphate reductoisomerase: Alvin_2050.
3) 2-C-Methyl-D-erythritol 4-phosphate <=> 4-(Cytidine 5'-diphospho)-2-C-methyl-D-erythritol. 2-C-Methyl-D-erythritol 4-phosphate + CTP <=> 4-(Cytidine 5'-diphospho)-2-C-methyl-D-erythritol + Diphosphate (R05633, EC 2.7.7.60). Catalysed by 2-C-methyl-D-erythritol 4-phosphate cytidylyltransferase: Alvin_0393.
4) 4-(Cytidine 5'-diphospho)-2-C-methyl-D-erythritol <=> 2-Phospho-4-(cytidine 5'-diphospho)-2-C-methyl-D-erythritol. 4-(Cytidine 5'-diphospho)-2-C-methyl-D-erythritol + ATP <=> 2-Phospho-4-(cytidine 5'-diphospho)-2-C-methyl-D-erythritol + ADP (R05634, EC 2.7.1.148). Catalysed by 4-diphosphocytidyl-2-C-methyl-D-erythritol kinase: Alvin_2383.
5) 2-Phospho-4-(cytidine 5'-diphospho)-2-C-methyl-D-erythritol <=> 2-C-Methyl-D-erythritol 2,4-cyclodiphosphate. 2-Phospho-4-(cytidine 5'-diphospho)-2-C-methyl-D-erythritol <=> 2-C-Methyl-D-erythritol 2,4-cyclodiphosphate + CMP (R05637, EC 4.6.1.12). Catalysed by 2-C-methyl-D-erythritol 2,4-cyclodiphosphate synthase: Alvin_0394.
6) 2-C-Methyl-D-erythritol 2,4-cyclodiphosphate <=> 1-Hydroxy-2-methyl-2-butenyl 4-diphosphate. 2-C-Methyl-D-erythritol 2,4-cyclodiphosphate + 2 Reduced ferredoxin <=> 1-Hydroxy-2-methyl-2-butenyl 4-diphosphate + H2O + 2 Oxidized ferredoxin (R08689, EC 1.17.7.1). Catalysed by (E)-4-hydroxy-3-methylbut-2-enyl-diphosphate synthase: Alvin_2007. Alternatively: 1-Hydroxy-2-methyl-2-butenyl 4-diphosphate + H2O + Oxidized flavodoxin <=> 2-C-Methyl-D-erythritol 2,4-cyclodiphosphate + Reduced flavodoxin (R10859, EC 1.17.7.3). Catalysed by (E)-4-hydroxy-3-methylbut-2-enyl-diphosphate synthase: Alvin_2007.
7) 1-Hydroxy-2-methyl-2-butenyl 4-diphosphate <=> Isopentenyl diphosphate. 1-Hydroxy-2-methyl-2-butenyl 4-diphosphate + 2 Reduced ferredoxin + 2 H+ <=> Isopentenyl diphosphate + 2 Oxidized ferredoxin + H2O (R05884, EC 1.17.7.4). Catalysed by 4-hydroxy-3-methylbut-2-en-1-yl diphosphate reductase: Alvin_1596.
8) Isopentenyl diphosphate <=> Dimethylallyl diphosphate (R01123, EC 5.3.3.2). Catalysed by isopentenyl-diphosphate Delta-isomerase: Alvin_2544.

[Deoxyribonucleotide biosynthesis, ADP/GDP/CDP/UDP => dATP/dGTP/dCTP/dUTP (module M00053, complete in this genome)]
1) ADP <=> dADP. dADP + Thioredoxin disulfide + H2O <=> Thioredoxin + ADP (R02017, EC 1.17.4.1). Catalysed by ribonucleoside-diphosphate reductase alpha chain: Alvin_1847; ribonucleoside-diphosphate reductase beta chain: Alvin_1659.
2) dADP <=> dATP. ATP + dADP <=> ADP + dATP (R01137, EC 2.7.4.6). Catalysed by nucleoside-diphosphate kinase: Alvin_1280.
3) New starting compound: GDP <=> dGDP. dGDP + Thioredoxin disulfide + H2O <=> GDP + Thioredoxin (R02019, EC 1.17.4.1). Catalysed by ribonucleoside-diphosphate reductase alpha chain: Alvin_1847; ribonucleoside-diphosphate reductase beta chain: Alvin_1659.
4) dGDP <=> dGTP. ATP + dGDP <=> ADP + dGTP (R01857, EC 2.7.4.6). Catalysed by nucleoside-diphosphate kinase: Alvin_1280.
5) New starting compound: CDP <=> dCDP. dCDP + Thioredoxin disulfide + H2O <=> Thioredoxin + CDP (R02024, EC 1.17.4.1). Catalysed by ribonucleoside-diphosphate reductase alpha chain: Alvin_1847; ribonucleoside-diphosphate reductase beta chain: Alvin_1659.
6) dCDP <=> dCTP. ATP + dCDP <=> ADP + dCTP (R02326, EC 2.7.4.6). Catalysed by nucleoside-diphosphate kinase: Alvin_1280.
7) New starting compound: UDP <=> dUDP. dUDP + Thioredoxin disulfide + H2O <=> Thioredoxin + UDP (R02018, EC 1.17.4.1). Catalysed by ribonucleoside-diphosphate reductase alpha chain: Alvin_1847; ribonucleoside-diphosphate reductase beta chain: Alvin_1659.
8) dUDP <=> dUTP. ATP + dUDP <=> ADP + dUTP (R02331, EC 2.7.4.6). Catalysed by nucleoside-diphosphate kinase: Alvin_1280.

[Siroheme biosynthesis, glutamyl-tRNA => siroheme (module M00846, complete in this genome)]
1) L-Glutamyl-tRNA(Glu) <=> (S)-4-Amino-5-oxopentanoate. Reaction R04109 (Alvin_2385), as in step 2 of module M00121.
2) (S)-4-Amino-5-oxopentanoate <=> 5-Aminolevulinate. Reaction R02272 (Alvin_0103), as in step 3 of module M00121.
3) 5-Aminolevulinate <=> Porphobilinogen. Reaction R00036 (Alvin_3068), as in step 4 of module M00121.
4) Porphobilinogen <=> Hydroxymethylbilane. Reaction R00084 (Alvin_0295), as in step 5 of module M00121.
5) Hydroxymethylbilane <=> Uroporphyrinogen III. Reaction R03165 (Alvin_0296), as in step 6 of module M00121.
6) Uroporphyrinogen III <=> Precorrin 2. 2 S-Adenosyl-L-methionine + Uroporphyrinogen III <=> 2 S-Adenosyl-L-homocysteine + Precorrin 2 (R03194, EC 2.1.1.107). Catalysed by uroporphyrin-III C-methyltransferase / precorrin-2 dehydrogenase / sirohydrochlorin ferrochelatase: Alvin_2598.
7) Precorrin 2 <=> Sirohydrochlorin. Precorrin 2 + NAD+ <=> Sirohydrochlorin + NADH + H+ (R03947, EC 1.3.1.76). Catalysed by uroporphyrin-III C-methyltransferase / precorrin-2 dehydrogenase / sirohydrochlorin ferrochelatase: Alvin_2598.
8) Sirohydrochlorin <=> Siroheme. Siroheme + 2 H+ <=> Fe2+ + Sirohydrochlorin (R02864, EC 4.99.1.4). Catalysed by uroporphyrin-III C-methyltransferase / precorrin-2 dehydrogenase / sirohydrochlorin ferrochelatase: Alvin_2598.

[PreQ1 biosynthesis, GTP => 7-Aminomethyl-7-deazaguanine (module M00988, complete in this genome)]
1) GTP <=> Formamidopyrimidine nucleoside triphosphate. Reaction R00428 (Alvin_0766), as in step 1 of module M00126.
2) Formamidopyrimidine nucleoside triphosphate <=> 2,5-Diaminopyrimidine nucleoside triphosphate. Reaction R05046 (Alvin_0766), as in step 2 of module M00126.
3) 2,5-Diaminopyrimidine nucleoside triphosphate <=> 2,5-Diamino-6-(5'-triphosphoryl-3',4'-trihydroxy-2'-oxopentyl)-amino-4-oxopyrimidine. Reaction R05048 (Alvin_0766), as in step 3 of module M00126.
4) 2,5-Diamino-6-(5'-triphosphoryl-3',4'-trihydroxy-2'-oxopentyl)-amino-4-oxopyrimidine <=> 7,8-Dihydroneopterin 3'-triphosphate. Reaction R04639 (Alvin_0766), as in step 4 of module M00126.
5) 7,8-Dihydroneopterin 3'-triphosphate <=> 6-Carboxy-5,6,7,8-tetrahydropterin. 7,8-Dihydroneopterin 3'-triphosphate + H2O <=> 6-Carboxy-5,6,7,8-tetrahydropterin + Acetaldehyde + Triphosphate (R09959, EC 4.1.2.50). Catalysed by 6-pyruvoyltetrahydropterin/6-carboxytetrahydropterin synthase: Alvin_1560, Alvin_2762.
6) 6-Carboxy-5,6,7,8-tetrahydropterin <=> 7-Carboxy-7-carbaguanine. 6-Carboxy-5,6,7,8-tetrahydropterin <=> 7-Carboxy-7-carbaguanine + Ammonia (R10002, EC 4.3.99.3). Catalysed by 7-carboxy-7-deazaguanine synthase: Alvin_2761.
7) 7-Carboxy-7-carbaguanine <=> 7-Cyano-7-carbaguanine. 2 ATP + Ammonia + 7-Carboxy-7-carbaguanine <=> 2 AMP + 2 Diphosphate + 7-Cyano-7-carbaguanine (R09978, EC 6.3.4.20). Catalysed by 7-cyano-7-deazaguanine synthase: Alvin_2763.
8) 7-Cyano-7-carbaguanine <=> 7-Aminomethyl-7-carbaguanine. 7-Aminomethyl-7-carbaguanine + 2 NADP+ <=> 7-Cyano-7-carbaguanine + 2 NADPH + 2 H+ (R07605, EC 1.7.1.13). Catalysed by 7-cyano-7-deazaguanine reductase: Alvin_2114.

[Shikimate pathway, phosphoenolpyruvate + erythrose-4P => chorismate (module M00022, complete in this genome)]
1) Phosphoenolpyruvate + D-Erythrose 4-phosphate <=> 2-Dehydro-3-deoxy-D-arabino-heptonate 7-phosphate. Phosphoenolpyruvate + D-Erythrose 4-phosphate + H2O <=> 2-Dehydro-3-deoxy-D-arabino-heptonate 7-phosphate + Orthophosphate (R01826, EC 2.5.1.54). Catalysed by 3-deoxy-7-phosphoheptulonate synthase: Alvin_2701.
2) 2-Dehydro-3-deoxy-D-arabino-heptonate 7-phosphate <=> 3-Dehydroquinate. 2-Dehydro-3-deoxy-D-arabino-heptonate 7-phosphate <=> 3-Dehydroquinate + Orthophosphate (R03083, EC 4.2.3.4). Catalysed by 3-dehydroquinate synthase: Alvin_3060.
3) 3-Dehydroquinate <=> 3-Dehydroshikimate. 3-Dehydroquinate <=> 3-Dehydroshikimate + H2O (R03084, EC 4.2.1.10). Catalysed by 3-dehydroquinate dehydratase II: Alvin_1908.
4) 3-Dehydroshikimate <=> Shikimate. Shikimate + NADP+ <=> 3-Dehydroshikimate + NADPH + H+ (R02413, EC 1.1.1.25). Catalysed by shikimate dehydrogenase: Alvin_3065.
5) Shikimate <=> Shikimate 3-phosphate. ATP + Shikimate <=> ADP + Shikimate 3-phosphate (R02412, EC 2.7.1.71). Catalysed by shikimate kinase: Alvin_3059.
6) Shikimate 3-phosphate <=> 5-O-(1-Carboxyvinyl)-3-phosphoshikimate. Phosphoenolpyruvate + Shikimate 3-phosphate <=> Orthophosphate + 5-O-(1-Carboxyvinyl)-3-phosphoshikimate (R03460, EC 2.5.1.19). Catalysed by 3-phosphoshikimate 1-carboxyvinyltransferase: Alvin_1647.
7) 5-O-(1-Carboxyvinyl)-3-phosphoshikimate <=> Chorismate. 5-O-(1-Carboxyvinyl)-3-phosphoshikimate <=> Chorismate + Orthophosphate (R01714, EC 4.2.3.5). Catalysed by chorismate synthase: Alvin_2133.

[Citrate cycle, first carbon oxidation, oxaloacetate => 2-oxoglutarate (module M00010, complete in this genome)]
1) Oxaloacetate + Acetyl-CoA <=> Citrate. Citrate + CoA <=> Acetyl-CoA + H2O + Oxaloacetate (R00351, EC 2.3.3.1, 2.3.3.5). Catalysed by citrate synthase: Alvin_2161, Alvin_3052; 2-methylcitrate synthase: Alvin_0096.
2) Citrate <=> Isocitrate. Citrate <=> cis-Aconitate + H2O (R01325, EC 4.2.1.3). Catalysed by aconitate hydratase A / 2-methylisocitrate dehydratase: Alvin_1513. Then: Isocitrate <=> cis-Aconitate + H2O (R01900, EC 4.2.1.3). Catalysed by aconitate hydratase A / 2-methylisocitrate dehydratase: Alvin_1513. Alternatively: Citrate <=> Isocitrate (R01324, EC 4.2.1.3). Catalysed by aconitate hydratase A / 2-methylisocitrate dehydratase: Alvin_1513.
3) Isocitrate <=> 2-Oxoglutarate. Isocitrate + NADP+ <=> Oxalosuccinate + NADPH + H+ (R01899, EC 1.1.1.42). Catalysed by isocitrate dehydrogenase: Alvin_2218. Then: Oxalosuccinate <=> 2-Oxoglutarate + CO2 (R00268, EC 1.1.1.42). Catalysed by isocitrate dehydrogenase: Alvin_2218. Alternatively: Isocitrate + NADP+ <=> 2-Oxoglutarate + CO2 + NADPH + H+ (R00267, EC 1.1.1.42). Catalysed by isocitrate dehydrogenase: Alvin_2218.

[UDP-MurNAc biosynthesis, Fru-6P => UDP-MurNAc (module M00995, complete in this genome)]
1) D-Fructose 6-phosphate <=> D-Glucosamine 6-phosphate. L-Glutamine + D-Fructose 6-phosphate <=> L-Glutamate + D-Glucosamine 6-phosphate (R00768, EC 2.6.1.16). Catalysed by glutamine---fructose-6-phosphate transaminase (isomerizing): Alvin_0049, Alvin_0239.
2) D-Glucosamine 6-phosphate <=> alpha-D-Glucosamine 1-phosphate. alpha-D-Glucosamine 1-phosphate <=> D-Glucosamine 6-phosphate (R02060, EC 5.4.2.10). Catalysed by phosphoglucosamine mutase: Alvin_2270.
3) alpha-D-Glucosamine 1-phosphate <=> N-Acetyl-alpha-D-glucosamine 1-phosphate. Acetyl-CoA + alpha-D-Glucosamine 1-phosphate <=> CoA + N-Acetyl-alpha-D-glucosamine 1-phosphate (R05332, EC 2.3.1.157). Catalysed by bifunctional UDP-N-acetylglucosamine pyrophosphorylase / glucosamine-1-phosphate N-acetyltransferase: Alvin_0048.
4) N-Acetyl-alpha-D-glucosamine 1-phosphate <=> UDP-N-acetyl-alpha-D-glucosamine. UTP + N-Acetyl-alpha-D-glucosamine 1-phosphate <=> Diphosphate + UDP-N-acetyl-alpha-D-glucosamine (R00416, EC 2.7.7.23). Catalysed by bifunctional UDP-N-acetylglucosamine pyrophosphorylase / glucosamine-1-phosphate N-acetyltransferase: Alvin_0048.
5) UDP-N-acetyl-alpha-D-glucosamine <=> UDP-N-acetyl-3-(1-carboxyvinyl)-D-glucosamine. Phosphoenolpyruvate + UDP-N-acetyl-alpha-D-glucosamine <=> UDP-N-acetyl-3-(1-carboxyvinyl)-D-glucosamine + Orthophosphate (R00660, EC 2.5.1.7). Catalysed by UDP-N-acetylglucosamine 1-carboxyvinyltransferase: Alvin_2836.
6) UDP-N-acetyl-3-(1-carboxyvinyl)-D-glucosamine <=> UDP-N-acetylmuramate. UDP-N-acetylmuramate + NAD+ <=> UDP-N-acetyl-3-(1-carboxyvinyl)-D-glucosamine + NADH + H+ (R03191, EC 1.3.1.98). Catalysed by UDP-N-acetylmuramate dehydrogenase: Alvin_0135. Alternatively: UDP-N-acetylmuramate + NADP+ <=> UDP-N-acetyl-3-(1-carboxyvinyl)-D-glucosamine + NADPH + H+ (R03192, EC 1.3.1.98). Catalysed by UDP-N-acetylmuramate dehydrogenase: Alvin_0135.

[Tryptophan biosynthesis, chorismate => tryptophan (module M00023, complete in this genome)]
1) Chorismate <=> Anthranilate. Chorismate + Ammonia <=> Anthranilate + Pyruvate + H2O (R00985, EC 4.1.3.27). Catalysed by anthranilate synthase component I: Alvin_0270; anthranilate synthase component II: Alvin_0168. Alternatively: Chorismate + L-Glutamine <=> Anthranilate + Pyruvate + L-Glutamate (R00986, EC 4.1.3.27). Catalysed by anthranilate synthase component I: Alvin_0270; anthranilate synthase component II: Alvin_0168.
2) Anthranilate <=> N-(5-Phospho-D-ribosyl)anthranilate. N-(5-Phospho-D-ribosyl)anthranilate + Diphosphate <=> Anthranilate + 5-Phospho-alpha-D-ribose 1-diphosphate (R01073, EC 2.4.2.18). Catalysed by anthranilate phosphoribosyltransferase: Alvin_0169.
3) N-(5-Phospho-D-ribosyl)anthranilate <=> 1-(2-Carboxyphenylamino)-1-deoxy-D-ribulose 5-phosphate (R03509, EC 5.3.1.24). Catalysed by phosphoribosylanthranilate isomerase: Alvin_1602.
4) 1-(2-Carboxyphenylamino)-1-deoxy-D-ribulose 5-phosphate <=> Indoleglycerol phosphate. 1-(2-Carboxyphenylamino)-1-deoxy-D-ribulose 5-phosphate <=> Indoleglycerol phosphate + CO2 + H2O (R03508, EC 4.1.1.48). Catalysed by indole-3-glycerol phosphate synthase: Alvin_0170.
5) Indoleglycerol phosphate <=> L-Tryptophan. L-Serine + Indoleglycerol phosphate <=> L-Tryptophan + D-Glyceraldehyde 3-phosphate + H2O (R02722, EC 4.2.1.20). Catalysed by tryptophan synthase alpha chain: Alvin_1600; tryptophan synthase beta chain: Alvin_1601; tryptophan synthase beta chain: Alvin_0635.

[Ornithine biosynthesis, glutamate => ornithine (module M00028, complete in this genome)]
1) L-Glutamate <=> N-Acetyl-L-glutamate. Acetyl-CoA + L-Glutamate <=> CoA + N-Acetyl-L-glutamate (R00259, EC 2.3.1.1). Catalysed by glutamate N-acetyltransferase / amino-acid N-acetyltransferase: Alvin_0144; amino-acid N-acetyltransferase: Alvin_1553.
2) N-Acetyl-L-glutamate <=> N-Acetyl-L-glutamate 5-phosphate. ATP + N-Acetyl-L-glutamate <=> ADP + N-Acetyl-L-glutamate 5-phosphate (R02649, EC 2.7.2.8). Catalysed by acetylglutamate kinase: Alvin_2995.
3) N-Acetyl-L-glutamate 5-phosphate <=> N-Acetyl-L-glutamate 5-semialdehyde. N-Acetyl-L-glutamate 5-semialdehyde + Orthophosphate + NADP+ <=> N-Acetyl-L-glutamate 5-phosphate + NADPH + H+ (R03443, EC 1.2.1.38). Catalysed by N-acetyl-gamma-glutamyl-phosphate reductase: Alvin_0109.
4) N-Acetyl-L-glutamate 5-semialdehyde <=> N-Acetylornithine. N-Acetylornithine + 2-Oxoglutarate <=> N-Acetyl-L-glutamate 5-semialdehyde + L-Glutamate (R02283, EC 2.6.1.11). Catalysed by acetylornithine/N-succinyldiaminopimelate aminotransferase: Alvin_1921.
5) N-Acetylornithine <=> L-Ornithine. N-Acetylornithine + H2O <=> Acetate + L-Ornithine (R00669, EC 3.5.1.16). Catalysed by acetylornithine deacetylase: Alvin_2832. Alternatively: N-Acetylornithine + L-Glutamate <=> L-Ornithine + N-Acetyl-L-glutamate (R02282, EC 2.3.1.35). Catalysed by glutamate N-acetyltransferase / amino-acid N-acetyltransferase: Alvin_0144.

[Lycopene biosynthesis, geranylgeranyl-PP => lycopene (module M00097, complete in this genome)]
1) Geranylgeranyl diphosphate <=> Prephytoene diphosphate. 2 Geranylgeranyl diphosphate <=> Diphosphate + Prephytoene diphosphate (R02065, EC 2.5.1.32). Catalysed by 15-cis-phytoene synthase: Alvin_2569.
2) Prephytoene diphosphate <=> 15-cis-Phytoene. Prephytoene diphosphate <=> Diphosphate + 15-cis-Phytoene (R04218, EC 2.5.1.32). Catalysed by 15-cis-phytoene synthase: Alvin_2569.
3) 15-cis-Phytoene <=> 15,9'-dicis-Phytofluene. Reaction R09653. No gene is listed for this step.
4) 15,9'-dicis-Phytofluene <=> 9,15,9'-tricis-zeta-Carotene. Reaction R09654. No gene is listed for this step.
5) 9,15,9'-tricis-zeta-Carotene <=> 9,9'-dicis-zeta-Carotene. Reaction R09655. No gene is listed for this step.
6) 9,9'-dicis-zeta-Carotene <=> 7,9,9'-tricis-Neurosporene. Reaction R09656. No gene is listed for this step.
7) 7,9,9'-tricis-Neurosporene <=> 7,9,7',9'-tetracis-Lycopene. Reaction R09658. No gene is listed for this step.
8) 7,9,7',9'-tetracis-Lycopene <=> Lycopene. Reaction R07512. No gene is listed for this step.
9) From the product of step 2: 15-cis-Phytoene <=> all-trans-Phytofluene. 15-cis-Phytoene + Acceptor <=> all-trans-Phytofluene + Reduced acceptor (R09692, EC 1.3.99.28, 1.3.99.29, 1.3.99.31). Catalysed by phytoene desaturase: Alvin_2570.
10) all-trans-Phytofluene <=> all-trans-zeta-Carotene. all-trans-Phytofluene + Acceptor <=> all-trans-zeta-Carotene + Reduced acceptor (R04787, EC 1.3.99.28, 1.3.99.29, 1.3.99.31). Catalysed by phytoene desaturase: Alvin_2570.
11) all-trans-zeta-Carotene <=> all-trans-Neurosporene. all-trans-zeta-Carotene + Reduced acceptor + Oxygen <=> all-trans-Neurosporene + 2 H2O + Acceptor (R04798, EC 1.3.99.26, 1.3.99.28, 1.3.99.31). Catalysed by phytoene desaturase: Alvin_2570.
12) all-trans-Neurosporene <=> Lycopene. all-trans-Neurosporene + Reduced acceptor + Oxygen <=> Lycopene + Acceptor + 2 H2O (R04800, EC 1.3.99.26, 1.3.99.31). Catalysed by phytoene desaturase: Alvin_2570.

[Pyrimidine deoxyribonucleotide biosynthesis, UDP => dTTP (module M00938, complete in this genome)]
1) UDP <=> dUDP. Reaction R02018 (Alvin_1847, Alvin_1659), as in step 7 of module M00053.
2) dUDP <=> dUTP. Reaction R02331 (Alvin_1280), as in step 8 of module M00053.
3) dUTP <=> dUMP. dUTP + H2O <=> dUMP + Diphosphate (R02100, EC 3.6.1.23). Catalysed by dUTP diphosphatase: Alvin_2993.
4) dUMP <=> dTMP. dUMP + 5,10-Methylenetetrahydrofolate <=> Dihydrofolate + dTMP (R02101, EC 2.1.1.45). Catalysed by thymidylate synthase: Alvin_1551.
5) dTMP <=> dTDP. ATP + dTMP <=> ADP + dTDP (R02094, EC 2.7.4.9). Catalysed by dTMP kinase: Alvin_1886.
6) dTDP <=> dTTP. ATP + dTDP <=> ADP + dTTP (R02093, EC 2.7.4.6). Catalysed by nucleoside-diphosphate kinase: Alvin_1280.

[Spirilloxanthin biosynthesis, bacteria, lycopene => spirilloxanthin (module M01039, complete in this genome)]
1) Lycopene <=> 1-Hydroxy-1,2-dihydrolycopene. Lycopene + H2O <=> 1-Hydroxy-1,2-dihydrolycopene (R07519, EC 4.2.1.131). Catalysed by carotenoid 1,2-hydratase: Alvin_2567.
2) 1-Hydroxy-1,2-dihydrolycopene <=> 3,4-Dehydrorhodopin. 1-Hydroxy-1,2-dihydrolycopene + Acceptor <=> 3,4-Dehydrorhodopin + Reduced acceptor (R07520, EC 1.3.99.27). Catalysed by 1-hydroxycarotenoid 3,4-desaturase: Alvin_2566.
3) 3,4-Dehydrorhodopin <=> Anhydrorhodovibrin. 3,4-Dehydrorhodopin + S-Adenosyl-L-methionine <=> Anhydrorhodovibrin + S-Adenosyl-L-homocysteine (R07521, EC 2.1.1.210). Catalysed by demethylspheroidene O-methyltransferase: Alvin_2564.
4) Anhydrorhodovibrin <=> Rhodovibrin. Anhydrorhodovibrin + H2O <=> Rhodovibrin (R07522, EC 4.2.1.131). Catalysed by carotenoid 1,2-hydratase: Alvin_2567.
5) Rhodovibrin <=> Hydroxyspirilloxanthin (R07523, EC 1.3.99.27). Catalysed by 1-hydroxycarotenoid 3,4-desaturase: Alvin_2566.
6) Hydroxyspirilloxanthin <=> Spirilloxanthin. Hydroxyspirilloxanthin + S-Adenosyl-L-methionine <=> Spirilloxanthin + S-Adenosyl-L-homocysteine (R07524, EC 2.1.1.210). Catalysed by demethylspheroidene O-methyltransferase: Alvin_2564.

[Guanine ribonucleotide biosynthesis, IMP => GDP,GTP (module M00050, complete in this genome)]
1) IMP <=> Xanthosine 5'-phosphate. IMP + NAD+ + H2O <=> Xanthosine 5'-phosphate + NADH + H+ (R01130, EC 1.1.1.205). Catalysed by IMP dehydrogenase: Alvin_2708.
2) Xanthosine 5'-phosphate <=> GMP. ATP + Xanthosine 5'-phosphate + Ammonia <=> AMP + Diphosphate + GMP (R01230, EC 6.3.5.2). Catalysed by GMP synthase (glutamine-hydrolysing): Alvin_2665, Alvin_2707. Alternatively: ATP + Xanthosine 5'-phosphate + L-Glutamine + H2O <=> AMP + Diphosphate + GMP + L-Glutamate (R01231, EC 6.3.5.2). Catalysed by GMP synthase (glutamine-hydrolysing): Alvin_2665, Alvin_2707.
3) GMP <=> GDP. ATP + GMP <=> ADP + GDP (R00332, EC 2.7.4.8). Catalysed by guanylate kinase: Alvin_2983.
4) GDP <=> GTP. ATP + GDP <=> ADP + GTP (R00330, EC 2.7.4.6). Catalysed by nucleoside-diphosphate kinase: Alvin_1280.

[Pyrimidine ribonucleotide biosynthesis, UMP => UDP/UTP,CDP/CTP (module M00052, complete in this genome)]
1) UMP <=> UDP. ATP + UMP <=> ADP + UDP (R00158, EC 2.7.4.22). Catalysed by uridylate kinase: Alvin_2046.
2) UDP <=> UTP. ATP + UDP <=> ADP + UTP (R00156, EC 2.7.4.6). Catalysed by nucleoside-diphosphate kinase: Alvin_1280.
